Arginine and proline metabolism in Streptococcus mutans TCI 75
Subsystem of AGORA2 Streptococcus mutans TCI 75, a genome-scale metabolic model of Streptococcus mutans TCI 75, version 2.01. It holds 23 reactions and 27 genes.

reaction | equation | compartment | EC | gene rule | PMID
5DOAN: 5-deoxyadenosine nuclosidase | 5-Deoxyadenosine + H2O => 5-deoxyribose + Adenine | cytosol | - | - | -
ACOTA: acetylornithine transaminase | N(2)-acetyl-L-ornithine + 2-Oxoglutarate <=> 2-acetamido-5-oxopentanoate + L-glutamate | cytosol | 2.6.1.11 | K5A_RS0103005 or WP_002267135.1 | -
GLU5K: glutamate 5-kinase | ATP + L-glutamate => ADP + L-Glutamate 5-phosphate | cytosol | 2.7.2.11 | K5A_RS0101995 or proB [WP_002265279.1] | -
G5SDr: Glutamate-5-semialdehyde dehydrogenase, reversible | L-Glutamate 5-phosphate + H+ + NADPH <=> L-Glutamate 5-semialdehyde + NADP+ + phosphate | cytosol | 1.2.1.41 | K5A_RS0102000 | -
ORNTAC: ornithine transacetylase | N(2)-acetyl-L-ornithine + L-glutamate <=> N-acetyl-L-glutamate(2-) + Ornithine | cytosol | 2.3.1.35 | K5A_RS0102995 | -
ACGK: acetylglutamate kinase | N-acetyl-L-glutamate(2-) + ATP => N-acetyl-L-gamma-glutamyl phosphate(3-) + ADP | cytosol | 2.7.2.8 | (WP_002264207.1 or K5A_RS0103000) or (WP_002264207.1 or K5A_RS0103000) | -
ARGAMDTR: L-Arginine:glycine amidinotransferase | 4-Aminobutanoate + L-arginine <=> 4-Guanidinobutanoate + Ornithine | cytosol | - | K5A_RS0102195 | -
ADMDC: Adenosylmethionine Decarboxylase | S-Adenosyl-L-methionine + H+ => S-Adenosylmethioninamine + CO2 | cytosol | 4.1.1.50 | - | -
AGMD: Agmantine deiminase | agmatinium(2+) + H2O => N-Carbamoylputrescine + Ammonium | cytosol | 3.5.3.12 | K5A_RS0101135 or WP_002273609.1 | -
AMID: amidase | 4-Guanidinobutanamide + H2O => 4-Guanidinobutanoate + Ammonium | cytosol | 3.5.1.4 | K5A_RS0108560 | -
AMID2: amidase | H2O + 2-Phenylacetamide => Ammonium + phenylacetate | cytosol | 3.5.1.4 | K5A_RS0108560 | -
AMID4: amidase | Acetamide + H2O => Acetate + Ammonium | cytosol | 3.5.1.4 | K5A_RS0108560 | -
AMID5: amidase | Acrylamide + H2O => acrylate + Ammonium | cytosol | 3.5.1.4 | K5A_RS0108560 | -
CBMKr: Carbamate kinase | ATP + CO2 + Ammonium <=> ADP + Carbamoyl phosphate + 2 H+ | cytosol | 2.7.2.2 | K5A_RS0101140 or WP_019321896.1 | -
ACOCT: N-acetylornithine carbamoyltransferase | N(2)-acetyl-L-ornithine + Carbamoyl phosphate => N-Acetyl-L-citrulline + phosphate | cytosol | 2.1.3.9 | WP_002274399.1 or K5A_RS0101255 | -
EHGLAT: L-Erythro-4-Hydroxyglutamate:2-Oxoglutarate Aminotransferase | 2-Oxoglutarate + erythro-4-hydroxy-L-glutamate(1-) => 4-hydroxy-2-oxoglutarate(2-) + L-glutamate | cytosol | 2.6.1.1 | K5A_RS0105900 or K5A_RS0103620 or WP_002278564.1 or K5A_RS0102875 | -
GGGABADr: gamma-glutamyl-gamma aminobutyric acid dehydrogenase | gamma-glutamyl-gamma-butyraldehyde + H2O + NADP+ <=> gamma-glutamyl-gamma aminobutyric acid + 2 H+ + NADPH | cytosol | 1.2.1.- | K5A_RS0104400 or I6L88_RS04405 [WP_002263802.1] | -
GGGABARr: Gamma-glutamyl-gamma aminobutyric acid dehydrogenase, NAD | gamma-glutamyl-gamma-butyraldehyde + H2O + NAD+ <=> gamma-glutamyl-gamma aminobutyric acid + 2 H+ + NADH | cytosol | 1.2.1.- | I6L88_RS04405 [WP_002263802.1] or K5A_RS0104400 | -
MTAN: methylthioadenosine nucleosidase | 5-Methylthioadenosine + H2O => 5-Methylthio-D-ribose + Adenine | cytosol | 3.2.2.16 | K5A_RS0107270 and K5A_RS0107270 | -
P5CRyr: L-ProlineNADP+ 5-oxidoreductase | NADP+ + L-proline <=> 1-Pyrroline-5-carboxylate + 2 H+ + NADPH | cytosol | 1.5.1.2 | proC [WP_002267840.1] or K5A_RS0108730 | -
PRO1x: L-ProlineNAD+ 5-Oxidoreductase | NAD+ + L-proline => 1-Pyrroline-5-carboxylate + 2 H+ + NADH | cytosol | 1.5.1.2, 1.5.99.8 | proC [WP_002267840.1] or K5A_RS0108730 | -
PSCNABT: Spermidine:putrescine 4-aminobutyltransferase | Putrescine + Spermidine <=> trimethylenediaminium + Homospermidine | cytosol | - | WP_002273608.1 or K5A_RS0107480 | -
PTRCABT: Putrescine:putrescine 4-aminobutyltransferase (ammonia-forming) | 2 Putrescine <=> Homospermidine + Ammonium | cytosol | - | K5A_RS0107480 or WP_002273608.1 | -

Genes: WP_002264207.1, K5A_RS0103000, WP_002274399.1, K5A_RS0101255, K5A_RS0103005, WP_002267135.1, K5A_RS0101135, WP_002273609.1, K5A_RS0108560, K5A_RS0102195, K5A_RS0101140, WP_019321896.1, K5A_RS0105900, K5A_RS0103620, WP_002278564.1, K5A_RS0102875, K5A_RS0102000, K5A_RS0104400, I6L88_RS04405, K5A_RS0101995, proB, K5A_RS0107270, K5A_RS0102995, proC, K5A_RS0108730, WP_002273608.1, K5A_RS0107480